Riboflavin metabolism in halophilic archaeon DL31
Subsystem of Path2Models BMID000000141091, a genome-scale metabolic model of halophilic archaeon DL31. It holds 14 reactions and 16 genes.
The model assigns no subsystems; reactions are grouped by the KEGG pathway of their KEGG reaction, so a group may be only a fragment of its pathway. Arrows are two-way because the pipeline did not curate directions.

- H(+) + CDP + flavin mononucleotide <=> riboflavin + CTP(3-) in the intracellular. CTP:riboflavin 5'-phosphotransferase (EC 2.7.1.161), encoded by Halar_2887 or MetaCyc_GJDQ_2204_MONOMER.
- H(+) + riboflavin + 5-amino-6-(D-ribitylamino)uracil <=> H(+) + 2 6,7-dimethyl-8-(1-D-ribityl)lumazine in the intracellular. 6,7-Dimethyl-8-(1-D-ribityl)lumazine:6,7-dimethyl-8-(1-D-ribityl)lumazine 2,3-butanediyltransferase (EC 2.5.1.9), encoded by Halar_3691 or MetaCyc_GJDQ_3026_MONOMER.
- H(+) + 6,7-dimethyl-8-(1-D-ribityl)lumazine + 2 H2O + phosphate <=> H(+) + 1-deoxy-L-glycero-tetrulose 4-phosphate + 5-amino-6-(D-ribitylamino)uracil in the intracellular. 5-amino-6-(D-ribitylamino)uracil butanedionetransferase (EC 2.5.1.78, 2.5.1.9), encoded by Halar_0759 or MetaCyc_GJDQ_42_MONOMER.
- 5-amino-6-(D-ribitylamino)uracil + phosphate <=> 5-amino-6-(5-phospho-D-ribitylamino)uracil + H2O in the intracellular. R07280 (EC 3.1.3.-), no gene assigned.
- H(+) + 5-amino-6-(5-phospho-D-ribosylamino)uracil + NADPH <=> 5-amino-6-(5-phospho-D-ribitylamino)uracil + NADP(+) in the intracellular. 5-amino-6-(5-phosphoribitylamino)uracil:NADP+ 1'-oxidoreductase (EC 1.1.1.193), encoded by MetaCyc_GJDQ_740_MONOMER.
- H(+) + NADPH + 2,5-diamino-4-hydroxy-6-(5-phosphonatoribosylamino)pyrimidine(3-) <=> 2,5-diamino-6-(1-D-ribitylamino)pyrimidin-4(3H)-one 5'-phosphate + NADP(+) in the intracellular. 2,5-diamino-6-(5-phospho-D-ribitylamino)pyrimidin-4(3H)-one:NADP+ 1'-oxidoreductase (EC 1.1.1.302), encoded by Halar_1451.
- H(+) + NADH(2-) + 2,5-diamino-4-hydroxy-6-(5-phosphonatoribosylamino)pyrimidine(3-) <=> 2,5-diamino-6-(1-D-ribitylamino)pyrimidin-4(3H)-one 5'-phosphate + NAD(+) in the intracellular. 2,5-diamino-6-(5-phospho-D-ribitylamino)pyrimidin-4(3H)-one:NAD+ 1'-oxidoreductase (EC 1.1.1.302), encoded by Halar_1451.
- 2 H(+) + NADH(2-) + flavin mononucleotide <=> FMNH2 + NAD(+) in the intracellular. FMNH2:NAD+ oxidoreductase (EC 1.5.1.-, 1.5.1.29, 1.5.1.39, 1.5.1.41, 1.5.1.42), encoded by Halar_2783.
- 2 H(+) + flavin mononucleotide + NADPH <=> FMNH2 + NADP(+) in the intracellular. FMNH2:NADP+ oxidoreductase (EC 1.5.1.-, 1.5.1.29, 1.5.1.38, 1.5.1.39), encoded by Halar_2783 or MetaCyc_GJDQ_2098_MONOMER or MetaCyc_GJDQ_2327_MONOMER.
- H(+) + 1-deoxy-L-glycero-tetrulose 4-phosphate + formate <=> D-ribulose 5-phosphate(2-) in the intracellular. D-ribulose 5-phosphate formate-lyase (L-3,4-dihydroxybutan-2-one 4-phosphate-forming) (EC 4.1.99.12), encoded by Halar_2888 or MetaCyc_GJDQ_2205_MONOMER.
- H(+) + flavin mononucleotide + ADP <=> riboflavin + ATP in the intracellular. ATP:riboflavin 5'-phosphotransferase (EC 2.7.1.26), encoded by Halar_2887.
- 3 H2O + GTP <=> 2 H(+) + 2-amino-5-formylamino-6-(1-D-ribosylamino)pyrimidin-4(3H)-one 5'-phosphate + 2 phosphate in the intracellular. GTP 8,9-hydrolase (phosphate-forming) (EC 3.5.4.29), encoded by Halar_1491 or MetaCyc_GJDQ_780_MONOMER.
- H2O + 2-amino-5-formylamino-6-(1-D-ribosylamino)pyrimidin-4(3H)-one 5'-phosphate <=> H(+) + formate + 2,5-diamino-4-hydroxy-6-(5-phosphonatoribosylamino)pyrimidine(3-) in the intracellular. 2-amino-5-formylamino-6-(5-phospho-D-ribosylamino)pyrimidin-4(3H)-one amidohydrolase (EC 3.5.1.102), no gene assigned.
- H(+) + ATP + flavin mononucleotide <=> diphosphate(3-) + FAD in the intracellular. ATP:FMN adenylyltransferase (EC 2.7.7.2), encoded by MetaCyc_GJDQ_460_MONOMER.